Vitamin B2 metabolism in Lachnoclostridium nov ERR2230092
Subsystem of AGORA2 Lachnoclostridium nov ERR2230092, a genome-scale metabolic model of Lachnoclostridium nov ERR2230092, version 2.01. It holds 3 reactions and 4 genes.
Reactions are grouped by the subsystem they have in other AGORA2 strains.

reaction | equation | compartment | EC | gene rule | PMID
GTPDPK: GTP diphosphokinase | ATP + GTP → AMP + Guanosine 3-diphosphate 5-triphosphate + H+ | cytoplasm | 2.7.6.5 | ERR2230092.contigs.RAST.CDS.1523 or ERR2230092.contigs.RAST.CDS.2132 or ERR2230092.contigs.RAST.CDS.714 | -
RBFK: Riboflavin Kinase | ATP + Riboflavin → ADP + FMN + H+ | cytoplasm | 2.7.1.26 | ERR2230092.contigs.RAST.CDS.1814 and ERR2230092.contigs.RAST.CDS.1814 | -
FMNAT: FMN Adenylyltransferase | ATP + FMN + H+ → FAD + Diphosphate | cytoplasm | 2.7.7.2 | ERR2230092.contigs.RAST.CDS.1814 and ERR2230092.contigs.RAST.CDS.1814 | -

Genes: ERR2230092.contigs.RAST.CDS.1814, ERR2230092.contigs.RAST.CDS.1523, ERR2230092.contigs.RAST.CDS.2132, ERR2230092.contigs.RAST.CDS.714